6-hydroxymethyl-dihydropterin diphosphate biosynthesis III (Chlamydia) in Pseudomonas putida KT2440
Subsystem of RA10 (SystemsBioinformatics/pub-data), a genome-scale metabolic model of Pseudomonas putida KT2440. It holds 3 reactions and 5 genes.

- 7,8-dihydroneopterin → 6-(hydroxymethyl)-7,8-dihydropterin + glycolaldehyde in the system. dihydroneopterin aldolase;7,8-dihydroneopterin aldolase (EC 4.1.2.25), encoded by PP_0392.
- 6-(hydroxymethyl)-7,8-dihydropterin + ATP → AMP + (7,8-dihydropterin-6-yl)methyl diphosphate + H+ in the system. 6-hydroxymethyl-7,8-dihydropterin pyrophosphokinase;ATP:2-amino-4-hydroxy-6-hydroxymethyl-7,8-dihydropteridine 6-diphosphotransferase;2-amino-4-hydroxy-6-hydroxymethyldihydropteridine pyrophosphokinase;2-amino-4-hydroxy-6-hydroxymethyldihydropteridine diphosphokinase (EC 2.7.6.3), encoded by PP_4698.
- GTP + 3 H2O → 2,5-diamino-6-(5-phospho-D-ribosylamino)pyrimidin-4(3H)-one + formate + diphosphate + 2 H+ in the system. GTP cyclohydrolase II (EC 3.5.4.25), encoded by PP_0516 or PP_0522 or PP_3813.

Genes: PP_4698, PP_0392, PP_0516, PP_0522, PP_3813